One subsystem of EMBL GEMs Actinomyces cardiffensis F0333, a genome-scale metabolic model of Actinomyces cardiffensis F0333: 22 reactions and 23 genes.
The model file names no subsystems; reactions are grouped by the subsystem or pathway that their identifiers have in BiGG, VMH, KEGG or MetaCyc, so a group may be only a fragment of its pathway.

- D-Glycerate 2-phosphate <-> H2O + Phosphoenolpyruvate in the cytosol. Enolase (EC 4.2.1.11), encoded by WP_005962116.1.
- ADP + H+ + Phosphoenolpyruvate -> ATP + Pyruvate in the cytosol. Pyruvate kinase (EC 2.7.1.40), encoded by pyk [WP_040314277_1].
- L-Lactate + NAD+ <-> H+ + NADH + Pyruvate in the cytosol. L-lactate dehydrogenase (EC 1.1.1.27), encoded by FFA61_RS03130 [WP_005961710_1].
- GTP + Oxaloacetate -> CO2 + GDP + Phosphoenolpyruvate in the cytosol. PEPCK re (EC 4.1.1.32), encoded by FFA61_RS00575 [WP_005962448_1].
- D-Glycerate 2-phosphate <-> 3-Phospho-D-glycerate in the cytosol. Phosphoglycerate mutase (EC 5.4.2.12), encoded by FFA61_RS03470 [WP_005961575_1] or FFA61_RS07960 [WP_040313604_1].
- 3-Phospho-D-glycerate + ATP <-> 3-Phospho-D-glyceroyl phosphate + ADP in the cytosol. Phosphoglycerate kinase (EC 2.7.2.3), encoded by FFA61_RS04390 [WP_005963763_1].
- Glyceraldehyde 3-phosphate + NAD+ + Phosphate <-> 3-Phospho-D-glyceroyl phosphate + H+ + NADH in the cytosol. Glyceraldehyde-3-phosphate dehydrogenase (EC 1.2.1.59), encoded by gap [WP_040314130_1].
- D-Fructose 6-phosphate <-> Dihydroxyacetone + Glyceraldehyde 3-phosphate in the cytosol. Fructose 6-phosphate aldolase (EC 4.1.2), no gene assigned.
- D-Fructose 1,6-bisphosphate <-> Dihydroxyacetone phosphate + Glyceraldehyde 3-phosphate in the cytosol. Fructose-bisphosphate aldolase (EC 4.1.2.13), encoded by fbaA [WP_040313554_1].
- Dihydroxyacetone phosphate <-> Glyceraldehyde 3-phosphate in the cytosol. Triose-phosphate isomerase (EC 5.3.1.1), encoded by FFA61_RS01720 [WP_005962188_1] or tpiA [WP_005963762_1] or FFA61_RS04390 [WP_005963763_1].
- D-Fructose 1,6-bisphosphate + H2O -> D-Fructose 6-phosphate + Phosphate in the cytosol. Fructose-bisphosphatase (EC 3.1.3.11), encoded by hisN [WP_005961937_1].
- ATP + D-Fructose 6-phosphate -> ADP + D-Fructose 1,6-bisphosphate + H+ in the cytosol. Phosphofructokinase (EC 2.7.1.11), encoded by FFA61_RS08455 [WP_005962989_1] or FFA61_RS05105 [WP_005964135_1] or FFA61_RS01965 [WP_040313518_1].
- D-Fructose 6-phosphate + Diphosphate -> D-Fructose 1,6-bisphosphate + H+ + Phosphate in the cytosol. Phosphofructokinase (ppi-dependent (EC 2.7.1.90), encoded by FFA61_RS05105 [WP_005964135_1].
- D-Glucose 6-phosphate <-> D-Fructose 6-phosphate in the cytosol. Glucose-6-phosphate isomerase (EC 5.3.1.9), encoded by pgi [WP_005962132_1].
- D-Glucose 6-phosphate + H2O -> D-Glucose + Phosphate in the cytosol. Glucose-6-phosphate phosphatase (EC 3.1.3.9), encoded by WP_005962895.1.
- ATP + D-Glucose -> ADP + D-Glucose 6-phosphate + H+ in the cytosol. Hexokinase (D-glucose:ATP) (EC 2.7.1.2), encoded by FFA61_RS07155 [WP_005963478_1].
- Glycogen -> Branching glycogen in the cytosol. 1,4-alpha-glucan branching enzyme (glycogen -> bglycogen) (EC 2.4.1.18), encoded by glgB [WP_005964293_1].
- Branching glycogen + Phosphate -> D-Glucose 1-phosphate in the cytosol. Glycogen phosphorylase (EC 2.4.1.1), encoded by FFA61_RS06515 [WP_005964891_1].
- ATP + D-Glucose 1-phosphate + H+ -> ADPglucose + Diphosphate in the cytosol. Glucose-1-phosphate adenylyltransferase (EC 2.7.7.27), encoded by FFA61_RS01250 [WP_005962296_1] or glgC [WP_005963959_1].
- ADPglucose -> ADP + Glycogen + H+ in the cytosol. Glycogen synthase (ADPGlc) (EC 2.4.1.21), no gene assigned.
- Glycogen + Phosphate -> D-Glucose 1-phosphate in the cytosol. Glycogen phosphorylase, encoded by glgB [WP_005964293_1] or FFA61_RS06515 [WP_005964891_1].
- Branching glycogen -> Glycogen in the cytosol. Glycogen debranching enzyme (bglycogen -> glycogen) (EC 2.4.1.18), encoded by glgX [WP_005964286_1].

Genes: WP_005962116.1, fbaA, hisN, WP_005962895.1, gap, glgB, FFA61_RS06515, glgX, FFA61_RS01250, glgC, FFA61_RS07155, FFA61_RS03130, FFA61_RS00575, FFA61_RS08455, FFA61_RS05105, FFA61_RS01965, pgi, FFA61_RS04390, FFA61_RS03470, FFA61_RS07960, pyk, FFA61_RS01720, tpiA

Subsystem: Glycolysis / Gluconeogenesis